cdm-EX_zn2_e1-no_metals_zincContext_Model (extrevaro/e-merlin): Lipopolysaccharide Biosynthesis / Recycling
Organism: Pseudomonas putida KT2440
9 reactions and 8 genes.
The model file names no subsystems; reactions are grouped by the subsystem or pathway that their identifiers have in BiGG, VMH, KEGG or MetaCyc, so a group may be only a fragment of its pathway.

1. 3-deoxy -D-manno-octulosonic -acid 8-phosphate synthase (KDOPS), EC 2.5.1.55
   D-Arabinose 5-phosphate + H2O + Phosphoenolpyruvate → 3-Deoxy-D-manno-octulosonate 8-phosphate + Phosphate  (cytosol)
   Genes: PP_1611 or PP_1807

2. 3-deoxy-manno-octulosonate-8-phosphatase (KDOPP), EC 3.1.3.45
   3-Deoxy-D-manno-octulosonate 8-phosphate + H2O → 3-Deoxy-D-manno-2-octulosonate + Phosphate  (cytosol)
   Genes: PP_0956

3. 3-deoxy-manno-octulosonate cytidylyltransferase (KDOCT2), EC 2.7.7.38
   CTP C9H12N3O14P3 + 3-Deoxy-D-manno-2-octulosonate → CMP-3-deoxy-D-manno-octulosonate + Diphosphate  (cytosol)
   Genes: PP_1902

4. Sedoheptulose 7-phosphate isomerase (S7PI), EC 5.3.1.28
   Sedoheptulose 7-phosphate → D-Glycero-D-manno-heptose 7-phosphate  (cytosol)
   Genes: PP_1323

5. D-glycero-D-manno-heptose 7-phosphate kinase (GMHEPK)
   ATP C10H12N5O13P3 + D-Glycero-D-manno-heptose 7-phosphate → ADP C10H12N5O10P2 + H+ + D-Glycero-D-manno-heptose 1,7-bisphosphate  (cytosol)
   Genes: PP_4934

6. D-glycero-D-manno-heptose 1,7-bisphosphate phosphatase (GMHEPPA)
   D-Glycero-D-manno-heptose 1,7-bisphosphate + H2O → D-Glycero-D-manno-heptose 1-phosphate + Phosphate  (cytosol)
   Genes: PP_0059

7. D-glycero-D-manno-hepose 1-phosphate adenyltransferase (GMHEPAT), EC 2.7.7.70
   ATP C10H12N5O13P3 + H+ + D-Glycero-D-manno-heptose 1-phosphate → ADP-D-glycero-D-manno-heptose + Diphosphate  (cytosol)
   Genes: PP_4934

8. ADP-D-glycero-D-manno-heptose epimerase (AGMHE), EC 5.1.3.20
   ADP-D-glycero-D-manno-heptose → ADP-L-glycero-D-manno-heptose  (cytosol)
   Genes: PP_0501

9. Undecaprenyl phosphate transport (cytoplasm to periplasm) (UDCPPtppi)
   Undecaprenyl phosphate [periplasm] → Undecaprenyl phosphate [cytosol]